L-citrulline biosynthesis in an organism or community that the file does not name
Subsystem of B_producta (DriesClose/Validation-PaRMMoSaHN), a genome-scale metabolic model of an organism or community that the file does not name. It holds 8 reactions and 6 genes.

1. L-Glutamine amidohydrolase (rxn00189_c0), EC 3.5.1.38, 3.5.1.2
   H2O + L-Glutamine → NH3 + L-Glutamate  (cytosol)
   Genes: OCPOBL_15645 and OCPOBL_17725

2. ATP:L-glutamate 5-phosphotransferase (rxn00179_c0), EC 2.7.2.11
   ATP + L-Glutamate ⇌ ADP + L-Glutamyl 5-phosphate  (cytosol)
   Genes: OCPOBL_08150

3. L-glutamate-5-semialdehyde:NADP+ 5-oxidoreductase (phosphorylating) (rxn02373_c0), EC 1.2.1.41
   H+ + NADPH + L-Glutamyl 5-phosphate → Phosphate + NADP + L-Glutamate5-semialdehyde  (cytosol)
   Genes: OCPOBL_13910

4. L-glutamate 5-semialdehyde dehydratase (spontaneous) (rxn02374_c0)
   L-Glutamate5-semialdehyde → H2O + H+ + 1-Pyrroline-5-carboxylate  (cytosol)

5. Carbamoyl-phosphate:L-ornithine carbamoyltransferase (rxn01019_c0), EC 2.1.3.3
   Carbamoylphosphate + Ornithine → Phosphate + H+ + Citrulline  (cytosol)
   Genes: OCPOBL_20435

6. D-Glutamine amidohydrolase (rxn01153_c0), EC 3.5.1.38, 3.5.1.2
   H2O + D-Glutamine → NH3 + D-Glutamate  (cytosol)
   Genes: OCPOBL_15645 and OCPOBL_17725

7. (S)-4-Amino-5-oxopentanoate:NADP+ 5-oxidoreductase (rxn02990_c0), EC 1.2.1.41
   NADPH + L-Glutamyl 1-phosphate → Phosphate + NADP + L-Glutamate1-semialdehyde  (cytosol)
   Genes: OCPOBL_13910

8. proline oxidase (rxn13741_c0), EC 1.5.1.2
   L-Proline + Ubiquinone-8 → H+ + 1-Pyrroline-5-carboxylate + Ubiquinol-8  (cytosol)
   Genes: OCPOBL_12230